Metabolic pathways - Priestia aryabhattai (part 7 of 7)
KEGG pathway parh01100
Organism: Priestia aryabhattai (Prokaryotes > Bacteria > Bacilli > Priestia)
Derived from the reference map by orthology, which does not show that the pathway is active here.
Only part of this genome's gene assignments is listed here.

Further reactions:
* Tyramine <=> 4-Hydroxyphenylacetaldehyde. Tyramine + H2O + Oxygen <=> 4-Hydroxyphenylacetaldehyde + Ammonia + Hydrogen peroxide (R02382, EC 1.4.3.4). Catalysed by monoamine oxidase: I5S86_03300.
* Reduced FMN <=> Dimethylbenzimidazole. Reduced FMN + Oxygen <=> Dimethylbenzimidazole + D-Erythrose 4-phosphate + H2O (R09083, EC 1.13.11.79). Catalysed by 5,6-dimethylbenzimidazole synthase: bluB (I5S86_07225).
* Reduced FMN <=> Prenylated FMNH2. Dimethylallyl phosphate + Reduced FMN <=> Prenylated FMNH2 + Orthophosphate (R11225, EC 2.5.1.129). Catalysed by flavin prenyltransferase: ubiX.
* S-Formylglutathione <=> Formate. S-Formylglutathione + H2O <=> Formate + Glutathione (R00527, EC 3.1.2.12). Catalysed by S-formylglutathione hydrolase: fghA (I5S86_05140), fghA (I5S86_18295), fghA (I5S86_22980).
* Molybdoenzyme molybdenum cofactor <=> Guanylyl molybdenum cofactor. Molybdoenzyme molybdenum cofactor + GTP <=> Guanylyl molybdenum cofactor + Diphosphate (R11581, EC 2.7.7.77). Catalysed by molybdenum cofactor guanylyltransferase: mobA (I5S86_16245).
* Dopamine <=> 3,4-Dihydroxyphenylacetaldehyde. Dopamine + H2O + Oxygen <=> 3,4-Dihydroxyphenylacetaldehyde + Ammonia + Hydrogen peroxide (R04300, EC 1.4.3.4). Catalysed by monoamine oxidase: I5S86_03300.
* 3-Methoxytyramine <=> 3-Methoxy-4-hydroxyphenylacetaldehyde. 3-Methoxytyramine + H2O + Oxygen <=> 3-Methoxy-4-hydroxyphenylacetaldehyde + Hydrogen peroxide + Ammonia (R04890, EC 1.4.3.4). Catalysed by monoamine oxidase: I5S86_03300.
* 5-Oxoproline <=> L-Glutamate. ATP + 5-Oxoproline + 2 H2O <=> ADP + Orthophosphate + L-Glutamate (R00251, EC 3.5.2.9). Catalysed by 5-oxoprolinase (ATP-hydrolysing) subunit B: pxpB (I5S86_22130).
* Propanoate <=> Propanoyl-CoA. ATP + Propanoate + CoA <=> AMP + Diphosphate + Propanoyl-CoA (R00925, EC 6.2.1.17). Catalysed by propionyl-CoA synthetase: I5S86_09855.
* myo-Inositol 4-phosphate <=> myo-Inositol. myo-Inositol 4-phosphate + H2O <=> myo-Inositol + Orthophosphate (R01186, EC 3.1.3.25). Catalysed by myo-inositol-1(or 4)-monophosphatase: I5S86_24410.
* Agmatine <=> N-Carbamoylputrescine. Agmatine + H2O <=> N-Carbamoylputrescine + Ammonia (R01416, EC 3.5.3.12). Catalysed by agmatine deiminase: aguA (I5S86_27585).
* L-Noradrenaline <=> 3,4-Dihydroxymandelaldehyde. L-Noradrenaline + H2O + Oxygen <=> 3,4-Dihydroxymandelaldehyde + Ammonia + Hydrogen peroxide (R02532, EC 1.4.3.4). Catalysed by monoamine oxidase: I5S86_03300.
* 3,4-Dihydroxymandelaldehyde <=> L-Adrenaline. L-Adrenaline + H2O + Oxygen <=> 3,4-Dihydroxymandelaldehyde + Methylamine + Hydrogen peroxide (R02919, EC 1.4.3.4). Catalysed by monoamine oxidase: I5S86_03300.
* L-Metanephrine <=> 3-Methoxy-4-hydroxyphenylglycolaldehyde. L-Metanephrine + H2O + Oxygen <=> 3-Methoxy-4-hydroxyphenylglycolaldehyde + Hydrogen peroxide + Methylamine (R04894, EC 1.4.3.4). Catalysed by monoamine oxidase: I5S86_03300.
* 3,4-Dihydroxymandelaldehyde <=> 3,4-Dihydroxyphenylethyleneglycol. 3,4-Dihydroxyphenylethyleneglycol + NAD+ <=> 3,4-Dihydroxymandelaldehyde + NADH + H+ (R04880, EC 1.1.1.1). Catalysed by alcohol dehydrogenase, propanol-preferring: adhP.
* L-Normetanephrine <=> 3-Methoxy-4-hydroxyphenylglycolaldehyde. L-Normetanephrine + H2O + Oxygen <=> 3-Methoxy-4-hydroxyphenylglycolaldehyde + Ammonia + Hydrogen peroxide (R04893, EC 1.4.3.4). Catalysed by monoamine oxidase: I5S86_03300.
* Creatine <=> Sarcosine. Creatine + H2O <=> Sarcosine + Urea (R01566, EC 3.5.3.3). Catalysed by creatinase: I5S86_12640.
* L-Glutamate 5-semialdehyde <=> L-Glutamate. L-Glutamate 5-semialdehyde + NAD+ + H2O <=> L-Glutamate + NADH + H+ (R00245, EC 1.2.1.88). Catalysed by RHH-type transcriptional regulator, proline utilization regulon repressor / proline dehydrogenase / delta 1-pyrroline-5-carboxylate dehydrogenase: putA.
* 3'-Phosphoadenylyl sulfate <=> Adenylyl sulfate. 3'-Phosphoadenylyl sulfate + H2O <=> Adenylyl sulfate + Orthophosphate (R00508, EC 3.1.3.7). Catalysed by 3'(2'), 5'-bisphosphate nucleotidase: cysQ (I5S86_27620).
* sn-Glycerol 3-phosphate <=> Glycerol. ATP + Glycerol <=> ADP + sn-Glycerol 3-phosphate (R00847, EC 2.7.1.30). Catalysed by glycerol kinase: glpK (I5S86_06565).
* sn-Glycerol 3-phosphate <=> Glycerone phosphate. sn-Glycerol 3-phosphate + FAD <=> Glycerone phosphate + FADH2 (R00848, EC 1.1.5.3). Catalysed by glycerol-3-phosphate dehydrogenase: glpD (I5S86_06555).
* sn-Glycerol 3-phosphate <=> 1-Acyl-sn-glycerol 3-phosphate. Acyl phosphate + sn-Glycerol 3-phosphate <=> 1-Acyl-sn-glycerol 3-phosphate + Orthophosphate (R12241, EC 2.3.1.275). Catalysed by acyl phosphate:glycerol-3-phosphate acyltransferase: plsY (I5S86_26845).
* 1-Aminocyclopropane-1-carboxylate <=> 2-Oxobutanoate. 1-Aminocyclopropane-1-carboxylate + H2O <=> 2-Oxobutanoate + Ammonia (R00997, EC 3.5.99.7). Catalysed by 1-aminocyclopropane-1-carboxylate deaminase: I5S86_08775.
* Ethanolamine <=> Acetaldehyde. Ethanolamine <=> Acetaldehyde + Ammonia (R00749, EC 4.3.1.7). Catalysed by ethanolamine ammonia-lyase small subunit: eutC (I5S86_03865).
* CDP-diacylglycerol <=> Phosphatidylglycerophosphate. CDP-diacylglycerol + sn-Glycerol 3-phosphate <=> CMP + Phosphatidylglycerophosphate (R01801, EC 2.7.8.5). Catalysed by CDP-diacylglycerol---glycerol-3-phosphate 3-phosphatidyltransferase: pgsA (I5S86_18390).
* Phosphatidylglycerophosphate <=> Phosphatidylglycerol. Phosphatidylglycerophosphate + H2O <=> Phosphatidylglycerol + Orthophosphate (R02029, EC 3.1.3.27). Catalysed by phosphatidylglycerophosphatase A: I5S86_03750.
* Cardiolipin <=> Phosphatidylglycerol. Phosphatidylglycerol + Phosphatidylethanolamine <=> Cardiolipin + Ethanolamine (R11062, EC 2.7.8.-). Catalysed by cardiolipin synthase C: I5S86_01685.
* D-Glucose 6-phosphate <=> D-Glucose. ATP + D-Glucose <=> ADP + D-Glucose 6-phosphate (R00299, EC 2.7.1.2). Catalysed by glucokinase: I5S86_23770.
* D-Glucose 6-phosphate <=> D-Fructose 6-phosphate (R00771, EC 5.3.1.9). Catalysed by glucose-6-phosphate isomerase: pgi.
* Glutathione <=> Cys-Gly. Glutathione + H2O <=> Cys-Gly + L-Glutamate (R00494, EC 3.4.19.13). Catalysed by gamma-glutamyltranspeptidase / glutathione hydrolase: ggt (I5S86_04815), ggt (I5S86_16890).
* Cys-Gly <=> Glycine + L-Cysteine. Cys-Gly + H2O <=> L-Cysteine + Glycine (R00899, EC 3.4.11.2). Catalysed by aminopeptidase N: pepN (I5S86_08815).
* Glutathione <=> (5-L-Glutamyl)-L-amino acid. Glutathione + L-Amino acid <=> Cys-Gly + (5-L-Glutamyl)-L-amino acid (R01262, EC 2.3.2.2). Catalysed by gamma-glutamyltranspeptidase / glutathione hydrolase: ggt.
* R-S-Glutathione <=> R-S-Cysteinylglycine. R-S-Glutathione + H2O <=> R-S-Cysteinylglycine + L-Glutamate (R03916, EC 2.3.2.2). Catalysed by gamma-glutamyltranspeptidase / glutathione hydrolase: ggt.
* R-S-Cysteinylglycine <=> S-Substituted L-cysteine. R-S-Cysteinylglycine + H2O <=> S-Substituted L-cysteine + Glycine (R04951, EC 3.4.11.2). Catalysed by aminopeptidase N: pepN.
* Glutathione disulfide <=> Glutathione. 2 Glutathione + NADP+ <=> Glutathione disulfide + NADPH + H+ (R00115, EC 1.8.1.7). Catalysed by glutathione reductase (NADPH): gorA (I5S86_17595).
* Glutathione <=> 5-Oxoproline + Cys-Gly. Glutathione <=> Cys-Gly + 5-Oxoproline (R11861, EC 4.3.2.7). Catalysed by glutathione-specific gamma-glutamylcyclotransferase: I5S86_27940.
* Glutathione disulfide <=> Glutathione. Hydrogen peroxide + 2 Glutathione <=> Glutathione disulfide + 2 H2O (R00274, EC 1.11.1.9). Catalysed by glutathione peroxidase: I5S86_24735.
* L-Fuculose 1-phosphate <=> Glycerone phosphate. L-Fuculose 1-phosphate <=> Glycerone phosphate + (S)-Lactaldehyde (R02262, EC 4.1.2.17). Catalysed by L-fuculose-phosphate aldolase: I5S86_16420.
* Peptide <=> L-Proline. Peptide + H2O <=> L-Proline + Peptide (R00135, EC 3.4.11.5). Catalysed by proline iminopeptidase: pip (I5S86_03075).
* (R)-Malate <=> Pyruvate. (R)-Malate + NAD+ <=> Pyruvate + CO2 + NADH + H+ (R00215, EC 1.1.1.83). Catalysed by tartrate dehydrogenase/decarboxylase / D-malate dehydrogenase: I5S86_15180.
* (R,R)-Tartaric acid <=> Oxaloacetate. (R,R)-Tartaric acid <=> Oxaloacetate + H2O (R00339, EC 4.2.1.32). Catalysed by L(+)-tartrate dehydratase alpha subunit: ttdA (I5S86_15170); L(+)-tartrate dehydratase beta subunit: ttdB (I5S86_15165).
* L-Asparagine <=> L-Aspartate. L-Asparagine + H2O <=> L-Aspartate + Ammonia (R00485, EC 3.5.1.1). Catalysed by L-asparaginase: I5S86_06940.
* ITP <=> IMP. ITP + H2O <=> IMP + Diphosphate (R00720, EC 3.6.1.66). Catalysed by XTP/dITP diphosphohydrolase: rdgB; nucleoside triphosphate diphosphatase: mazG.
* ITP <=> IDP. ATP + IDP <=> ADP + ITP (R00722, EC 2.7.4.6). Catalysed by nucleoside-diphosphate kinase: ndk.
* Ethanol <=> Acetaldehyde. Ethanol + NAD+ <=> Acetaldehyde + NADH + H+ (R00754, EC 1.1.1.1). Catalysed by alcohol dehydrogenase, propanol-preferring: adhP.
* D-Ribose <=> D-Ribose 5-phosphate. ATP + D-Ribose <=> ADP + D-Ribose 5-phosphate (R01051, EC 2.7.1.15). Catalysed by ribokinase: rbsK (I5S86_10660).
* ADP-ribose <=> D-Ribose 5-phosphate. ADP-ribose + H2O <=> AMP + D-Ribose 5-phosphate (R01054, EC 3.6.1.-). Catalysed by ADP compounds hydrolase: nudE (I5S86_27625).
* 2-Oxosuccinamate <=> Oxaloacetate. 2-Oxosuccinamate + H2O <=> Oxaloacetate + Ammonia (R00348, EC 3.5.1.3). Catalysed by omega-amidase: I5S86_24305.
* Cob(I)alamin <=> Cobamide coenzyme. ATP + Cob(I)alamin <=> Triphosphate + Cobamide coenzyme (R01492, EC 2.5.1.17). Catalysed by cob(I)alamin adenosyltransferase: cobO.
* 2-Amino-2-deoxy-D-gluconate <=> 2-Dehydro-3-deoxy-D-gluconate. 2-Amino-2-deoxy-D-gluconate <=> 2-Dehydro-3-deoxy-D-gluconate + Ammonia (R01544, EC 4.3.1.9). Catalysed by glucosaminate ammonia-lyase: trxB (I5S86_24710).
* Deoxycytidine <=> dCMP. dCMP + H2O <=> Deoxycytidine + Orthophosphate (R01664, EC 3.1.3.5). Catalysed by 5'/3'-nucleotidase: surE.
* Pyridoxal <=> Pyridoxamine. Pyridoxamine + H2O + Oxygen <=> Pyridoxal + Ammonia + Hydrogen peroxide (R01710, EC 1.4.3.5). Catalysed by pyridoxamine 5'-phosphate oxidase: pdxH.
* Pyridoxal <=> Pyridoxine. Pyridoxine + Oxygen <=> Pyridoxal + Hydrogen peroxide (R01711, EC 1.4.3.5). Catalysed by pyridoxamine 5'-phosphate oxidase: pdxH.
* 2-Keto-D-gluconic acid <=> D-Gluconic acid. D-Gluconic acid + NADP+ <=> 2-Keto-D-gluconic acid + NADPH + H+ (R01739, EC 1.1.1.215). Catalysed by glyoxylate/hydroxypyruvate/2-ketogluconate reductase: I5S86_05355.
* 2-Keto-D-gluconic acid <=> D-Gluconic acid. D-Gluconic acid + FAD <=> 2-Keto-D-gluconic acid + FADH2 (R01741, EC 1.1.99.3). Catalysed by gluconate 2-dehydrogenase gamma chain: I5S86_13770; gluconate 2-dehydrogenase (acceptor) , cytochrome c subunit: I5S86_15640.
* N-Methylhistamine <=> Methylimidazole acetaldehyde. N-Methylhistamine + H2O + Oxygen <=> Methylimidazole acetaldehyde + Ammonia + Hydrogen peroxide (R04674, EC 1.4.3.4). Catalysed by monoamine oxidase: I5S86_03300.
* (S)-Lactaldehyde <=> (S)-Lactate. (S)-Lactaldehyde + NAD+ + H2O <=> (S)-Lactate + NADH + H+ (R01446, EC 1.2.1.22). Catalysed by lactaldehyde dehydrogenase / glycolaldehyde dehydrogenase: aldA.
* Nicotinamide-beta-riboside <=> Nicotinamide D-ribonucleotide. Nicotinamide D-ribonucleotide + H2O <=> Nicotinamide-beta-riboside + Orthophosphate (R02323, EC 3.1.3.5). Catalysed by 5'/3'-nucleotidase: surE.
* Nicotinamide D-ribonucleotide <=> NAD+. NAD+ + H2O <=> AMP + Nicotinamide D-ribonucleotide (R00103, EC 3.6.1.22, 3.6.1.9). Catalysed by NAD+ diphosphatase: nudC; nucleoside triphosphate diphosphatase: mazG.
* Nicotinamide D-ribonucleotide <=> NAD+. ATP + Nicotinamide D-ribonucleotide <=> Diphosphate + NAD+ (R00137, EC 2.7.7.18). Catalysed by nicotinate-nucleotide adenylyltransferase: nadD.
* Deoxyuridine <=> dUMP. dUMP + H2O <=> Deoxyuridine + Orthophosphate (R02102, EC 3.1.3.5). Catalysed by 5'/3'-nucleotidase: surE.
* (R)-S-Lactoylglutathione <=> Methylglyoxal. (R)-S-Lactoylglutathione <=> Glutathione + Methylglyoxal (R02530, EC 4.4.1.5). Catalysed by lactoylglutathione lyase: gloA (I5S86_11885).
* 2-Keto-D-gluconic acid <=> 6-Phospho-2-dehydro-D-gluconate. ATP + 2-Keto-D-gluconic acid <=> ADP + 6-Phospho-2-dehydro-D-gluconate (R02658, EC 2.7.1.13). Catalysed by dehydrogluconokinase: I5S86_13795.
* beta-D-Fructose 6-phosphate <=> alpha-D-Glucose 6-phosphate. alpha-D-Glucose 6-phosphate <=> beta-D-Fructose 6-phosphate (R02740, EC 5.3.1.9). Catalysed by glucose-6-phosphate isomerase: pgi.
* 2-Deoxy-D-ribose 5-phosphate <=> Deoxyribose. 2-Deoxy-D-ribose 5-phosphate + ADP <=> Deoxyribose + ATP (R02750, EC 2.7.1.15). Catalysed by ribokinase: rbsK.
* 3-Oxoacyl-[acyl-carrier protein] <=> (3R)-3-Hydroxyacyl-[acyl-carrier protein]. (3R)-3-Hydroxyacyl-[acyl-carrier protein] + NADP+ <=> 3-Oxoacyl-[acyl-carrier protein] + NADPH + H+ (R02767, EC 1.1.1.100). Catalysed by 3-oxoacyl-[acyl-carrier protein] reductase: I5S86_08125, fabG, I5S86_17300, I5S86_18910, I5S86_19010, I5S86_19070, I5S86_25625.
* (3R)-3-Hydroxyacyl-[acyl-carrier protein] <=> trans-2,3-Dehydroacyl-[acyl-carrier protein]. (3R)-3-Hydroxyacyl-[acyl-carrier protein] <=> trans-2,3-Dehydroacyl-[acyl-carrier protein] + H2O (R10208, EC 4.2.1.59). Catalysed by 3-hydroxyacyl-[acyl-carrier protein] dehydratase / trans-2-decenoyl-[acyl-carrier protein] isomerase: fabA; 3-hydroxyacyl-[acyl-carrier-protein] dehydratase: fabZ.
* MurAc(oyl-L-Ala-D-gamma-Glu-L-Lys-D-Ala-D-Ala)-diphospho-undecaprenol <=> Undecaprenyl-diphospho-N-acetylmuramoyl-(N-acetylglucosamine)-L-alanyl-gamma-D-glutamyl-L-lysyl-D-alanyl-D-alanine. MurAc(oyl-L-Ala-D-gamma-Glu-L-Lys-D-Ala-D-Ala)-diphospho-undecaprenol + UDP-N-acetyl-alpha-D-glucosamine <=> Undecaprenyl-diphospho-N-acetylmuramoyl-(N-acetylglucosamine)-L-alanyl-gamma-D-glutamyl-L-lysyl-D-alanyl-D-alanine + UDP (R05662, EC 2.4.1.227). Catalysed by UDP-N-acetylglucosamine--N-acetylmuramyl-(pentapeptide) pyrophosphoryl-undecaprenol N-acetylglucosamine transferase: murG.
* XTP <=> Xanthosine 5'-phosphate. XTP + H2O <=> Xanthosine 5'-phosphate + Diphosphate (R02720, EC 3.6.1.66). Catalysed by XTP/dITP diphosphohydrolase: rdgB.
* 5-Hydroxyindoleacetaldehyde <=> Serotonin. Serotonin + H2O + Oxygen <=> 5-Hydroxyindoleacetaldehyde + Ammonia + Hydrogen peroxide (R02908, EC 1.4.3.4). Catalysed by monoamine oxidase: I5S86_03300.
* UDP-N-acetylmuramoyl-L-alanine <=> UDP-N-acetylmuramate. ATP + UDP-N-acetylmuramate + L-Alanine <=> ADP + Orthophosphate + UDP-N-acetylmuramoyl-L-alanine (R03193, EC 6.3.2.8). Catalysed by UDP-N-acetylmuramate--alanine ligase: murC (I5S86_05775).
* 3-Carboxy-cis,cis-muconate <=> 3,4-Dihydroxybenzoate. 3,4-Dihydroxybenzoate + Oxygen <=> 3-Carboxy-cis,cis-muconate (R01631, EC 1.13.11.3). Catalysed by protocatechuate 3,4-dioxygenase, alpha subunit: pcaG (I5S86_04835); protocatechuate 3,4-dioxygenase, beta subunit: pcaH (I5S86_04830).
* 2-Carboxy-2,5-dihydro-5-oxofuran-2-acetate <=> 2-Oxo-2,3-dihydrofuran-5-acetate. 2-Carboxy-2,5-dihydro-5-oxofuran-2-acetate <=> 2-Oxo-2,3-dihydrofuran-5-acetate + CO2 (R03470, EC 4.1.1.44). Catalysed by 4-carboxymuconolactone decarboxylase: pcaC (I5S86_06145), I5S86_11380, I5S86_12750, I5S86_16800.
* 3'-AMP <=> Adenosine. 3'-AMP + H2O <=> Adenosine + Orthophosphate (R01562, EC 3.1.3.6). Catalysed by 5'/3'-nucleotidase: surE.
* 3'-UMP <=> Uridine. 3'-UMP + H2O <=> Uridine + Orthophosphate (R01877, EC 3.1.3.6). Catalysed by 5'/3'-nucleotidase: surE.
* Carbamate <=> Carbamoyl phosphate. ATP + Carbamate <=> ADP + Carbamoyl phosphate (R01395, EC 2.7.2.2, 6.3.5.5). Catalysed by carbamate kinase: arcC; carbamoyl-phosphate synthase large subunit: carB; carbamoyl-phosphate synthase small subunit: carA.
* Hydrogen selenide <=> Selenophosphoric acid. ATP + Hydrogen selenide + H2O <=> AMP + Selenophosphoric acid + Orthophosphate (R03595, EC 2.7.9.3). Catalysed by selenide, water dikinase: selD (I5S86_24485).
* Glutaminyl-tRNA <=> L-Glutamine. ATP + L-Glutamine + tRNA(Gln) <=> AMP + Diphosphate + Glutaminyl-tRNA (R03652, EC 6.1.1.18). Catalysed by glutaminyl-tRNA synthetase: I5S86_13005.
* Aminoacetone <=> Methylglyoxal. Aminoacetone + H2O + Oxygen <=> Methylglyoxal + Ammonia + Hydrogen peroxide (R02529, EC 1.4.3.4). Catalysed by monoamine oxidase: I5S86_03300.
* Phylloquinone <=> Phylloquinol. Phylloquinone + NADH + H+ <=> Phylloquinol + NAD+ (R03816, EC 1.6.5.2). Catalysed by NAD(P)H dehydrogenase (quinone): wrbA.
* Glutaminyl-tRNA <=> L-Glutamyl-tRNA(Gln). Glutaminyl-tRNA + L-Glutamate + Orthophosphate + ADP <=> L-Glutamyl-tRNA(Gln) + L-Glutamine + ATP + H2O (R03905, EC 6.3.5.7). Catalysed by aspartyl-tRNA(Asn)/glutamyl-tRNA(Gln) amidotransferase subunit A: gatA (I5S86_24120); aspartyl-tRNA(Asn)/glutamyl-tRNA(Gln) amidotransferase subunit B: gatB (I5S86_24125); aspartyl-tRNA(Asn)/glutamyl-tRNA(Gln) amidotransferase subunit C: gatC (I5S86_24115).
* 3'-CMP <=> Cytidine. 3'-CMP + H2O <=> Cytidine + Orthophosphate (R02370, EC 3.1.3.6). Catalysed by 5'/3'-nucleotidase: surE.
* 3-Hydroxyisovaleryl-CoA <=> 3-Methylcrotonyl-CoA. 3-Hydroxyisovaleryl-CoA <=> 3-Methylcrotonyl-CoA + H2O (R04137, EC 4.2.1.17). Catalysed by enoyl-CoA hydratase: I5S86_20100; 3-hydroxyacyl-CoA dehydrogenase / enoyl-CoA hydratase / 3-hydroxybutyryl-CoA epimerase / enoyl-CoA isomerase: fadB.
* (2S,3S)-3-Hydroxy-2-methylbutanoyl-CoA <=> 2-Methylacetoacetyl-CoA. (2S,3S)-3-Hydroxy-2-methylbutanoyl-CoA + NAD+ <=> 2-Methylacetoacetyl-CoA + NADH + H+ (R04203, EC 1.1.1.35). Catalysed by 3-hydroxyacyl-CoA dehydrogenase / enoyl-CoA hydratase / 3-hydroxybutyryl-CoA epimerase / enoyl-CoA isomerase: fadB.
* (2S,3S)-3-Hydroxy-2-methylbutanoyl-CoA <=> 2-Methylbut-2-enoyl-CoA. (2S,3S)-3-Hydroxy-2-methylbutanoyl-CoA <=> 2-Methylbut-2-enoyl-CoA + H2O (R04204, EC 4.2.1.17). Catalysed by enoyl-CoA hydratase: I5S86_20100; 3-hydroxyacyl-CoA dehydrogenase / enoyl-CoA hydratase / 3-hydroxybutyryl-CoA epimerase / enoyl-CoA isomerase: fadB.
* 2-Methylbut-2-enoyl-CoA <=> (S)-2-Methylbutanoyl-CoA. (S)-2-Methylbutanoyl-CoA + Acceptor <=> 2-Methylbut-2-enoyl-CoA + Reduced acceptor (R03172, EC 1.3.8.1, 1.3.8.7). Catalysed by butyryl-CoA dehydrogenase: I5S86_20105; acyl-CoA dehydrogenase: I5S86_16945.
* 2-Pyrone-4,6-dicarboxylate <=> (1E)-4-Oxobut-1-ene-1,2,4-tricarboxylate. 2-Pyrone-4,6-dicarboxylate + H2O <=> (1E)-4-Oxobut-1-ene-1,2,4-tricarboxylate (R04277, EC 3.1.1.57). Catalysed by 2-pyrone-4,6-dicarboxylate lactonase: I5S86_08100.
* 4-Carboxy-4-hydroxy-2-oxoadipate <=> (1E)-4-Oxobut-1-ene-1,2,4-tricarboxylate. 4-Carboxy-4-hydroxy-2-oxoadipate <=> (1E)-4-Oxobut-1-ene-1,2,4-tricarboxylate + H2O (R04478, EC 4.2.1.83). Catalysed by 4-oxalmesaconate hydratase: I5S86_11350; 4-oxalomesaconate hydratase: galB (I5S86_11480).
* 5-Hydroxykynurenamine <=> 4,6-Dihydroxyquinoline. 5-Hydroxykynurenamine + H2O + Oxygen <=> 4,6-Dihydroxyquinoline + Ammonia + Hydrogen peroxide + H2O (R04908, EC 1.4.3.4). Catalysed by monoamine oxidase: I5S86_03300.
* 5-Hydroxykynurenamine <=> 5-Hydroxykynurenine. 5-Hydroxykynurenamine + CO2 <=> 5-Hydroxykynurenine (R04909, EC 4.1.1.28). Catalysed by aromatic-L-amino-acid/L-tryptophan decarboxylase: I5S86_12580.
* Se-Methyl-L-selenocysteine <=> Methaneselenol. Se-Methyl-L-selenocysteine + H2O <=> Pyruvate + Ammonia + Methaneselenol (R09366, EC 4.4.1.1). Catalysed by cystathionine gamma-lyase: I5S86_22230.
* Selenohomocysteine <=> L-Selenomethionine. Selenohomocysteine + 5-Methyltetrahydropteroyltri-L-glutamate <=> L-Selenomethionine + Tetrahydropteroyltri-L-glutamate (R09365, EC 2.1.1.13, 2.1.1.14). Catalysed by 5-methyltetrahydrofolate--homocysteine methyltransferase: metH; 5-methyltetrahydropteroyltriglutamate--homocysteine methyltransferase: metE.
* L-Selenomethionine <=> Methaneselenol. L-Selenomethionine + H2O <=> Methaneselenol + Ammonia + 2-Oxobutanoate (R04770, EC 4.4.1.1). Catalysed by cystathionine gamma-lyase: I5S86_22230.
* L-Selenomethionine <=> Selenomethionyl-tRNA(Met). ATP + L-Selenomethionine + tRNA(Met) <=> AMP + Diphosphate + Selenomethionyl-tRNA(Met) (R04773, EC 6.1.1.10). Catalysed by methionyl-tRNA synthetase: metG (I5S86_06675).
* Guanosine 3'-phosphate <=> Guanosine. Guanosine 3'-phosphate + H2O <=> Guanosine + Orthophosphate (R02148, EC 3.1.3.6). Catalysed by 5'/3'-nucleotidase: surE.
* trans-3-Chloroallyl aldehyde <=> trans-3-Chloro-2-propene-1-ol. trans-3-Chloro-2-propene-1-ol + NAD+ <=> trans-3-Chloroallyl aldehyde + NADH + H+ (R05233, EC 1.1.1.1). Catalysed by alcohol dehydrogenase, propanol-preferring: adhP.
* cis-3-Chloroallyl aldehyde <=> cis-3-Chloro-2-propene-1-ol. cis-3-Chloro-2-propene-1-ol + NAD+ <=> cis-3-Chloroallyl aldehyde + NADH + H+ (R05234, EC 1.1.1.1). Catalysed by alcohol dehydrogenase, propanol-preferring: adhP.
* D-Galactarate <=> 5-Dehydro-4-deoxy-D-glucarate. D-Galactarate <=> 5-Dehydro-4-deoxy-D-glucarate + H2O (R05608, EC 4.2.1.42). Catalysed by galactarate dehydratase: garD (I5S86_15550).
* Cobalt-precorrin 3 <=> Cobalt-precorrin 4. Cobalt-precorrin 3 + S-Adenosyl-L-methionine <=> Cobalt-precorrin 4 + S-Adenosyl-L-homocysteine (R05809, EC 2.1.1.131). Catalysed by cobalt-precorrin 5A hydrolase / cobalt-factor III methyltransferase / precorrin-3B C17-methyltransferase: cobJ.
* (R,R)-Tartaric acid <=> 2-Hydroxy-3-oxosuccinate. (R,R)-Tartaric acid + NAD+ <=> 2-Hydroxy-3-oxosuccinate + NADH + H+ (R06180, EC 1.1.1.93). Catalysed by tartrate dehydrogenase/decarboxylase / D-malate dehydrogenase: I5S86_15180.
* 2-Fluorobenzoate <=> 2-Fluorocyclohexadiene-cis,cis-1,2-diol-1-carboxylate. 2-Fluorobenzoate + NADH + H+ + Oxygen <=> 2-Fluorocyclohexadiene-cis,cis-1,2-diol-1-carboxylate + NAD+ (R08100, EC 1.14.12.10). Catalysed by benzoate/toluate 1,2-dioxygenase subunit alpha: benA; benzoate/toluate 1,2-dioxygenase subunit beta: benB; benzoate/toluate 1,2-dioxygenase reductase component: I5S86_15035.
* 3-Fluorobenzoate <=> 5-Fluorocyclohexadiene-cis,cis-1,2-diol-1-carboxylate. 3-Fluorobenzoate + NADH + H+ + Oxygen <=> 5-Fluorocyclohexadiene-cis,cis-1,2-diol-1-carboxylate + NAD+ (R08109, EC 1.14.12.10). Catalysed by benzoate/toluate 1,2-dioxygenase subunit alpha: benA; benzoate/toluate 1,2-dioxygenase subunit beta: benB; benzoate/toluate 1,2-dioxygenase reductase component: I5S86_15035.
* 4-Fluorocatechol <=> 3-Fluoro-cis,cis-muconate. 4-Fluorocatechol + Oxygen <=> 3-Fluoro-cis,cis-muconate (R08115, EC 1.13.11.1). Catalysed by catechol 1,2-dioxygenase: catA.
* 3-Fluoro-cis,cis-muconate <=> 4-Fluoromuconolactone (R08116, EC 5.5.1.1). Catalysed by muconate cycloisomerase: I5S86_15020.
* 4-Fluorobenzoate <=> 4-Fluorocyclohexadiene-cis,cis-1,2-diol-1-carboxylate. 4-Fluorobenzoate + NADH + H+ + Oxygen <=> 4-Fluorocyclohexadiene-cis,cis-1,2-diol-1-carboxylate + NAD+ (R08110, EC 1.14.12.10). Catalysed by benzoate/toluate 1,2-dioxygenase subunit alpha: benA; benzoate/toluate 1,2-dioxygenase subunit beta: benB; benzoate/toluate 1,2-dioxygenase reductase component: I5S86_15035.
* gamma-L-Glutamyl-L-2-aminobutyrate <=> Ophthalmate. ATP + gamma-L-Glutamyl-L-2-aminobutyrate + Glycine <=> ADP + Orthophosphate + Ophthalmate (R10994, EC 6.3.2.3). Catalysed by glutathione synthase: gshB.
* Acyl-[acyl-carrier protein] <=> Acyl phosphate. Acyl-[acyl-carrier protein] + Orthophosphate <=> Acyl phosphate + Acyl-carrier protein (R12240, EC 2.3.1.274). Catalysed by phosphate acyltransferase: plsX (I5S86_08465).
* Acyl-[acyl-carrier protein] + Malonyl-[acyl-carrier protein] <=> 3-Oxoacyl-[acyl-carrier protein] + CO2 + Acyl-carrier protein (R02768, EC 2.3.1.179, 2.3.1.41). Catalysed by 3-oxoacyl-[acyl-carrier-protein] synthase I: fabB; 3-oxoacyl-[acyl-carrier-protein] synthase II: fabF.

Other genes on the map:
* ccoN (I5S86_20665): cytochrome c oxidase cbb3-type subunit I [K00404; EC 7.1.1.9]
* ccoN (I5S86_20685): cytochrome c oxidase cbb3-type subunit I [K00404; EC 7.1.1.9]
* ccoO (I5S86_20670): cytochrome c oxidase cbb3-type subunit II [K00405]
* ccoO (I5S86_20690): cytochrome c oxidase cbb3-type subunit II [K00405]
* ccoP (I5S86_20680): cytochrome c oxidase cbb3-type subunit III [K00406]
* ccoP (I5S86_20700): cytochrome c oxidase cbb3-type subunit III [K00406]
* petA (I5S86_05665): ubiquinol-cytochrome c reductase iron-sulfur subunit [K00411; EC 7.1.1.8]
* atpB (I5S86_00710): F-type H+-transporting ATPase subunit a [K02108]
* atpE (I5S86_00705): F-type H+-transporting ATPase subunit c [K02110]
* atpA (I5S86_00690): F-type H+/Na+-transporting ATPase subunit alpha [K02111; EC 7.1.2.2, 7.2.2.1]
* atpD (I5S86_00680): F-type H+/Na+-transporting ATPase subunit beta [K02112; EC 7.1.2.2, 7.2.2.1]
* I5S86_00675: F0F1 ATP synthase subunit epsilon [K02114]
* atpG (I5S86_00685): F-type H+-transporting ATPase subunit gamma [K02115]
* ctaD (I5S86_01315): cytochrome c oxidase subunit I [K02274; EC 7.1.1.9]
* coxB (I5S86_01310): cytochrome c oxidase subunit II [K02275; EC 7.1.1.9]
* cyoC (I5S86_24540): cytochrome o ubiquinol oxidase subunit III [K02299]
* cyoD (I5S86_24535): cytochrome o ubiquinol oxidase subunit IV [K02300]
* waaC (I5S86_27130): lipopolysaccharide heptosyltransferase I [K02841; EC 2.4.99.23]
* waaF (I5S86_27135): lipopolysaccharide heptosyltransferase II [K02843; EC 2.4.99.24]
* rfaP (I5S86_27120): lipopolysaccharide core heptose(I) kinase [K02848; EC 2.7.1.235]
* I5S86_05740: penicillin-binding protein 2 [K03587; EC 3.4.16.4]
* mtgA (I5S86_02680): peptidoglycan glycosyltransferase [K03814; EC 2.4.99.28]
* mrcB (I5S86_04685): penicillin-binding protein 1B [K05365; EC 2.4.99.28, 3.4.16.4]
* pbpC (I5S86_25670): penicillin-binding protein 1C [K05367; EC 2.4.99.28]
* mrdA (I5S86_03965): penicillin-binding protein 2 [K05515; EC 3.4.16.4]
* mrdA (I5S86_16920): penicillin-binding protein 2 [K05515; EC 3.4.16.4]
* dacB (I5S86_08995): serine-type D-Ala-D-Ala carboxypeptidase/endopeptidase (penicillin-binding protein 4) [K07259; EC 3.4.16.4, 3.4.21.-]
* I5S86_18840: cache domain-containing protein [K08738]

Modules complete in this genome:
* Valine/isoleucine biosynthesis, pyruvate => valine / 2-oxobutanoate => isoleucine (M00019)
* Serine biosynthesis, glycerate-3P => serine (M00020)
* Cysteine biosynthesis, serine => cysteine (M00021)
* Shikimate pathway, phosphoenolpyruvate + erythrose-4P => chorismate (M00022)
* Tryptophan biosynthesis, chorismate => tryptophan (M00023)
* Phenylalanine biosynthesis, chorismate => phenylpyruvate => phenylalanine (M00024)
* Riboflavin biosynthesis, plants and bacteria, GTP => riboflavin/FMN/FAD (M00125)
* Histidine biosynthesis, PRPP => histidine (M00026)
* Ornithine biosynthesis, glutamate => ornithine (M00028)
* Pyrimidine degradation, uracil => beta-alanine, thymine => 3-aminoisobutanoate (M00046)
* De novo purine biosynthesis, PRPP + glutamine => IMP (M00048)
* Adenine ribonucleotide biosynthesis, IMP => ADP,ATP (M00049)
* Guanine ribonucleotide biosynthesis, IMP => GDP,GTP (M00050)
* Cytochrome c oxidase, cbb3-type (M00156)
* Leucine degradation, leucine => acetoacetate + acetyl-CoA (M00036)
* beta-Oxidation, acyl-CoA synthesis (M00086)
* CMP-KDO biosynthesis, ribulose-5P => CMP-KDO (M00063)
* Tyrosine degradation, tyrosine => homogentisate (M00044)
* Histidine degradation, histidine => N-formiminoglutamate => glutamate (M00045)
* NADH:quinone oxidoreductase, prokaryotes (M00144)
* Succinate dehydrogenase, prokaryotes (M00149)
* Citrate cycle, first carbon oxidation, oxaloacetate => 2-oxoglutarate (M00010)
* Citrate cycle, second carbon oxidation, 2-oxoglutarate => oxaloacetate (M00011)
* Glycolysis, core module involving three-carbon compounds (M00002)
* Gluconeogenesis, oxaloacetate => fructose-6P (M00003)
* Pentose phosphate pathway (Pentose phosphate cycle) (M00004)
* Pentose phosphate pathway, oxidative phase, glucose-6P => ribulose-5P (M00006)
* NAD biosynthesis, aspartate => quinolinate => NAD (M00115)
* Ubiquinone biosynthesis, prokaryotes, chorismate (+ polyprenyl-PP) => ubiquinol (M00117)
* Pentose phosphate pathway, non-oxidative phase, fructose-6P => ribose-5P (M00007)
* Entner-Doudoroff pathway, glucose-6P => glyceraldehyde-3P + pyruvate (M00008)
* Citrate cycle (TCA cycle, Krebs cycle) (M00009)
* Lysine biosynthesis, succinyl-DAP pathway, aspartate => lysine (M00016)
* Coenzyme A biosynthesis, pantothenate => CoA (M00120)
* Heme biosynthesis, plants and bacteria, glutamate => heme (M00121)
* Cobalamin biosynthesis, cobyrinate a,c-diamide => cobalamin (M00122)
* Biotin biosynthesis, pimeloyl-ACP/CoA => biotin (M00123)
* Pyridoxal phosphate biosynthesis, erythrose-4P => pyridoxal-P (M00124)
* Assimilatory sulfate reduction, sulfate => H2S (M00176)
* Cytochrome bc1 complex respiratory unit (M00151)
* Cytochrome c oxidase, prokaryotes (M00155)
* UDP-Glc biosynthesis, Glc => UDP-Glc (M00549)
* Cytochrome o ubiquinol oxidase (M00417)
* Benzoate degradation, benzoate => catechol / methylbenzoate => methylcatechol (M00551)
* Nicotinate degradation, nicotinate => fumarate (M00622)
* Catechol ortho-cleavage, catechol => 3-oxoadipate (M00568)
* Isoleucine biosynthesis, threonine => 2-oxobutanoate => isoleucine (M00570)
* F-type ATPase, prokaryotes and chloroplasts (M00157)
* Leucine biosynthesis, 2-oxoisovalerate => 2-oxoisocaproate (M00432)
* Fatty acid biosynthesis, initiation (M00082)
* Fatty acid biosynthesis, elongation (M00083)
* Pyruvate oxidation, pyruvate => acetyl-CoA (M00307)
* beta-Oxidation (M00087)
* Phosphatidylethanolamine (PE) biosynthesis, PA => PS => PE (M00093)
* Arginine biosynthesis, ornithine => arginine (M00844)
* dTDP-L-Rha biosynthesis, Glc-1P => dTDP-L-Rha (M00793)
* Arginine succinyltransferase pathway, arginine => glutamate (M00879)
* Lipoic acid biosynthesis, plants and bacteria, octanoyl-ACP => dihydrolipoyl-E2/H (M00881)
* Pyrimidine deoxyribonucleotide biosynthesis, UDP => dTTP (M00938)
* Betaine degradation, bacteria, betaine => pyruvate (M00975)
* Proline degradation, proline => glutamate (M00970)
* Lysine degradation, bacteria, L-lysine => glutarate => succinate/acetyl-CoA (M00957)
* Guanine ribonucleotide degradation, GMP => Urate (M00959)
* UDP-GlcNAc biosynthesis, prokaryotes, Fru-6P => UDP-GlcNAc (M00909)
* Adenine ribonucleotide degradation, AMP => Urate (M00958)
* Ectoine degradation, ectoine => aspartate (M00919)
* UDP-MurNAc biosynthesis, Fru-6P => UDP-MurNAc (M00995)
* PreQ1 biosynthesis, GTP => 7-Aminomethyl-7-deazaguanine (M00988)
* UDP-MurNAc biosynthesis, anhMurNAc => UDP-MurNAc (M00996)
* Methylcitrate cycle (M00982)
* GDP-Man biosynthesis, Fru-6P => GDP-Man (M01000)
* GDP-6-deoxy-Tal biosynthesis, GDP-Man => GDP-6-deoxy-Tal (M01019)
